Organism: Bos taurus
Category: Metabolite Pathway / Metabolic
Propagated by homology from SMP0034697

Description:
A triglyceride (TG, triacylglycerol, TAG, or triacylglyceride) is an ester derived from glycerol and three fatty acids. Triglycerides are the main constituents of body fat in humans and other animals, as well as vegetable fat. They are also present in the blood to enable the bidirectional transference of adipose fat and blood glucose from the liver, and are a major component of human skin oils (Wikipedia). De novo biosynthesis of triglycerides is also known as the phosphatidic acid pathway, and it is mainly associated with the liver and adipose tissue. All membrane-localized enzymes are coloured dark green in the image. First, dihydroxyacetone phosphate (or glycerone phosphate) from glycolysis is used by the cytosolic enzyme glycerol-3-phosphate dehydrogenase [NAD(+)] to synthesize sn-glycerol 3-phosphate. Second, the mitochondrial outer membrane enzyme glycerol-3-phosphate acyltransferase esterifies an acyl-group to the sn-1 position of sn-glycerol 3-phosphate to form 1-acyl-sn-glycerol 3-phosphate (lysophosphatidic acid or LPA). The next three steps are localized to the endoplasmic reticulum membrane. The enzyme 1-acyl-sn-glycerol-3-phosphate acyltransferase converts LPA into phosphatidic acid (1,2-diacyl-sn-glycerol 3-phosphate) by esterifying an acyl-group to the sn-2 position of the glycerol backbone. Next, magnesium-dependent phosphatidate phosphatase catalyzes the conversion of phosphatidic acid into diacylglycerol. Last, the enzyme diacylglycerol O-acyltransferase synthesizes triacylglycerol from diacylglycerol and a fatty acyl-CoA.

Proteins:
Glycerol-3-phosphate dehydrogenase [NAD(+)], cytoplasmic (GPD1, Q5EA88); Dihydroxyacetone phosphate acyltransferase (GNPAT, A4IF87); Lipin 1 (LPIN1, E1BPE8); Diacylglycerol O-acyltransferase 1 (DGAT1, Q8MK44); 1-acyl-sn-glycerol-3-phosphate acyltransferase alpha (AGPAT1, Q95JH2)

Metabolites:
Coenzyme A; DG(20:2(11Z,14Z)/20:3(5Z,8Z,11Z)/0:0); Dihydroxyacetone phosphate; Eicosadienoyl-CoA; Glycerol 3-phosphate; Hydrogen Ion; LPA(20:2(11Z,14Z)/0:0); Meadoyl-CoA; NAD; NADH; Osbondoyl-CoA; PA(20:2(11Z,14Z)/20:3(5Z,8Z,11Z)); Phosphate; TG(20:2(11Z,14Z)/20:3(5Z,8Z,11Z)/22:5(4Z,7Z,10Z,13Z,16Z)); Water

Steps:
1. NADH + Dihydroxyacetone phosphate + Hydrogen Ion => NAD + Glycerol 3-phosphate; enzyme: Glycerol-3-phosphate dehydrogenase [NAD(+)], cytoplasmic (GPD1)
2. Eicosadienoyl-CoA + Glycerol 3-phosphate => Coenzyme A + LPA(20:2(11Z,14Z)/0:0); enzyme: Dihydroxyacetone phosphate acyltransferase (GNPAT)
3. Transport: LPA(20:2(11Z,14Z)/0:0) [Mitochondrial Outer Membrane] => LPA(20:2(11Z,14Z)/0:0) [Endoplasmic Reticulum Membrane]
4. Meadoyl-CoA + LPA(20:2(11Z,14Z)/0:0) => Coenzyme A + PA(20:2(11Z,14Z)/20:3(5Z,8Z,11Z)); enzyme: 1-acyl-sn-glycerol-3-phosphate acyltransferase alpha (AGPAT1)
5. Water + PA(20:2(11Z,14Z)/20:3(5Z,8Z,11Z)) => DG(20:2(11Z,14Z)/20:3(5Z,8Z,11Z)/0:0) + Phosphate; enzyme: Lipin 1 (LPIN1)
6. Osbondoyl-CoA + DG(20:2(11Z,14Z)/20:3(5Z,8Z,11Z)/0:0) => Coenzyme A + TG(20:2(11Z,14Z)/20:3(5Z,8Z,11Z)/22:5(4Z,7Z,10Z,13Z,16Z)); enzyme: Diacylglycerol O-acyltransferase 1 (DGAT1)

Linked pathways:
Glycolysis via Dihydroxyacetone phosphate

References:
PMID 8944226, PMID 16305752, PMID 11860120, PMID 19393038, PMID 11827942, PMID 12077321

Pathway: De Novo Triacylglycerol Biosynthesis TG(20:2(11Z,14Z)/20:3(5Z,8Z,11Z)/22:5(4Z,7Z,10Z,13Z,16Z)) (SMP0076495, PW077511)